De Novo Triacylglycerol Biosynthesis TG(18:3(6Z,9Z,12Z)/20:0/24:0) (SMP0066931, PW067941)

Organism: Mus musculus
Category: Metabolite Pathway / Metabolic

Description:
A triglyceride (TG, triacylglycerol, TAG, or triacylglyceride) is an ester derived from glycerol and three fatty acids. Triglycerides are the main constituents of body fat in humans and other animals, as well as vegetable fat. They are also present in the blood to enable the bidirectional transference of adipose fat and blood glucose from the liver, and are a major component of human skin oils (Wikipedia). De novo biosynthesis of triglycerides is also known as the phosphatidic acid pathway, and it is mainly associated with the liver and adipose tissue. All membrane-localized enzymes are coloured dark green in the image. First, dihydroxyacetone phosphate (or glycerone phosphate) from glycolysis is used by the cytosolic enzyme glycerol-3-phosphate dehydrogenase [NAD(+)] to synthesize sn-glycerol 3-phosphate. Second, the mitochondrial outer membrane enzyme glycerol-3-phosphate acyltransferase esterifies an acyl-group to the sn-1 position of sn-glycerol 3-phosphate to form 1-acyl-sn-glycerol 3-phosphate (lysophosphatidic acid or LPA). The next three steps are localized to the endoplasmic reticulum membrane. The enzyme 1-acyl-sn-glycerol-3-phosphate acyltransferase converts LPA into phosphatidic acid (1,2-diacyl-sn-glycerol 3-phosphate) by esterifying an acyl-group to the sn-2 position of the glycerol backbone. Next, magnesium-dependent phosphatidate phosphatase catalyzes the conversion of phosphatidic acid into diacylglycerol. Last, the enzyme diacylglycerol O-acyltransferase synthesizes triacylglycerol from diacylglycerol and a fatty acyl-CoA.

Proteins:
Diacylglycerol O-acyltransferase 1 (Dgat1, Q9Z2A7); Glycerol-3-phosphate acyltransferase 1, mitochondrial (Gpam, Q61586); Phosphatidate phosphatase LPIN1 (Lpin1, Q91ZP3); 1-acyl-sn-glycerol-3-phosphate acyltransferase beta (Agpat2, Q8K3K7); Glycerol-3-phosphate dehydrogenase [NAD(+)], cytoplasmic (Gpd1, P13707)

Metabolites:
Coenzyme A; DG(18:3(6Z,9Z,12Z)/20:0/0:0); Dihydroxyacetone phosphate; Eicosanoyl-CoA; Glycerol 3-phosphate; Hydrogen Ion; LPA(18:3(6Z,9Z,12Z)/0:0); NAD; NADH; PA(18:3(6Z,9Z,12Z)/20:0); Phosphate; TG(18:3(6Z,9Z,12Z)/20:0/24:0); Tetracosanoyl-CoA; Water; gamma-Linolenoyl-CoA

Reactions and transport:
1. NADH + Dihydroxyacetone phosphate + Hydrogen Ion => NAD + Glycerol 3-phosphate; catalysed by Glycerol-3-phosphate dehydrogenase [NAD(+)], cytoplasmic (Gpd1)
2. gamma-Linolenoyl-CoA + Glycerol 3-phosphate => Coenzyme A + LPA(18:3(6Z,9Z,12Z)/0:0); catalysed by Glycerol-3-phosphate acyltransferase 1, mitochondrial (Gpam)
3. Transport: LPA(18:3(6Z,9Z,12Z)/0:0) [Mitochondrial Outer Membrane] => LPA(18:3(6Z,9Z,12Z)/0:0) [Endoplasmic Reticulum Membrane]
4. Eicosanoyl-CoA + LPA(18:3(6Z,9Z,12Z)/0:0) => Coenzyme A + PA(18:3(6Z,9Z,12Z)/20:0); catalysed by 1-acyl-sn-glycerol-3-phosphate acyltransferase beta (Agpat2)
5. Water + PA(18:3(6Z,9Z,12Z)/20:0) => DG(18:3(6Z,9Z,12Z)/20:0/0:0) + Phosphate; catalysed by Phosphatidate phosphatase LPIN1 (Lpin1)
6. DG(18:3(6Z,9Z,12Z)/20:0/0:0) + Tetracosanoyl-CoA => Coenzyme A + TG(18:3(6Z,9Z,12Z)/20:0/24:0); catalysed by Diacylglycerol O-acyltransferase 1 (Dgat1)

Linked pathways:
Glycolysis via Dihydroxyacetone phosphate

References:
PMID 8944226, PMID 3027100, PMID 3755721, PMID 3015943, PMID 11792863, PMID 11138012, PMID 16141072